Lysine metabolism in Escherichia coli KTE209
Subsystem of AGORA2 Escherichia coli KTE209, a genome-scale metabolic model of Escherichia coli KTE209, version 2.01. It holds 21 reactions and 24 genes.

1. Lysine biosynthesis AAA pathway 2/AcetylCoA to Lysine
   N2-Acetyl-L-aminoadipyl-delta-phosphate + Nicotinamide adenine dinucleotide phosphate - reduced → N2-Acetyl-L-aminoadipate semialdehyde + Nicotinamide adenine dinucleotide phosphate + hydrogenphosphate  (cytosol)
   Genes: WP_001289179.1 or WP_000799949.1 or A15S_RS15895
   MetaNetX MNXR22677

2. N2-(D-1-carboxylethyl)-L-lysine:NADP+ oxidoreductase (L-lysine-forming)
   Water + Lysopine + Nicotinamide adenine dinucleotide phosphate ⇌ proton + L-lysine + Nicotinamide adenine dinucleotide phosphate - reduced + Pyruvate  (cytosol)
   Genes: A15S_RS08655 or WP_001304841.1

3. Lysine 2,3-aminomutase (EC 5.4.3.2)
   L-lysine ⇌ (3S)-3,6-Diaminohexanoate  (cytosol)
   Genes: A15S_RS11740
   MetaNetX MNXR3345

4. lysine decarboxylase, EC 4.1.1.18
   proton + L-lysine → 1,5-Diaminopentane + Carbon dioxide  (cytosol)
   Genes: (WP_000978663.1 or WP_001295380.1) or A15S_RS12075 or A15S_RS09680
   MetaNetX MNXR3346

5. Cadaverine aminotranferase
   1,5-Diaminopentane + 2-Oxoglutarate → L-glutamate + Water + proton + Piperideine  (cytosol)

6. 5-aminopentanoate:2-oxoglutarate aminotransferase, EC 2.6.1.48
   5-Aminopentanoate + 2-Oxoglutarate ⇌ L-glutamate + 5-Oxopentanoate  (cytosol)
   MetaNetX MNXR30727

7. succinyldiaminopimelate transaminase, EC 2.6.1.17
   2-Oxoglutarate + N-Succinyl-LL-2,6-diaminoheptanedioate ⇌ L-glutamate + N-Succinyl-2-L-amino-6-oxoheptanedioate  (cytosol)
   Genes: 1181755.3.1484_8.peg
   MetaNetX MNXR32377

8. glutarate-semialdehyde:NAD+ oxidoreductase, EC 1.2.1.20
   Water + Nicotinamide adenine dinucleotide + 5-Oxopentanoate ⇌ Glutarate + 2 proton + Nicotinamide adenine dinucleotide - reduced  (cytosol)
   MetaNetX MNXR4009

9. glutaryl-CoA synthetase, EC 6.2.1.6
   ATP + Coenzyme A + Glutarate → ADP + glutaryl-CoA(5-) + hydrogenphosphate  (cytosol)

10. Piperideine dehydrogenase, EC 1.5.1
   2 Water + Nicotinamide adenine dinucleotide + Piperideine → 5-Aminopentanoate + proton + Nicotinamide adenine dinucleotide - reduced  (cytosol)

11. Lysine racemase
   L-lysine ⇌ D-lysine  (cytosol)
   Genes: A15S_RS13655 or A15S_RS21675

12. D-2,6-Diaminohexanoic acid 5,6-aminomutase
   D-lysine ⇌ 2,5-Diaminohexanoate  (cytosol)
   Genes: WP_000045295.1

13. 4-hydroxy-tetrahydrodipicolinate synthase
   L-Aspartate 4-semialdehyde + Pyruvate ⇌ 4-hydroxy-tetrahydrodipicolinate + Water + proton  (cytosol)
   Genes: 1181755.3.3371.peg or 1181755.3.464.peg

14. 4-hydroxy-tetrahydrodipicolinate reductase
   4-hydroxy-tetrahydrodipicolinate + proton + Nicotinamide adenine dinucleotide - reduced ⇌ Water + Nicotinamide adenine dinucleotide + 2,3,4,5-Tetrahydrodipicolinate  (cytosol)
   Genes: 1181755.3.2714.peg

15. tetrahydrodipicolinate succinylase, EC 2.3.1.117
   Water + Succinyl-CoA + 2,3,4,5-Tetrahydrodipicolinate → Coenzyme A + N-Succinyl-2-L-amino-6-oxoheptanedioate  (cytosol)
   Genes: 1181755.3.2862.peg
   MetaNetX MNXR5036

16. N-acetyl-L,L-diaminopimelate deacetylase, EC 3.5.1.47
   Water + N6-Acetyl-LL-2,6-diaminoheptanedioate ⇌ LL-2,6-Diaminoheptanedioate + Acetate  (cytosol)
   Genes: 1181755.3.1978_17.peg
   MetaNetX MNXR6536

17. diaminopimelate epimerase, EC 5.1.1.7
   LL-2,6-Diaminoheptanedioate ⇌ meso-2,6-Diaminoheptanedioate  (cytosol)
   Genes: A15S_RS13930 or WP_001160646.1
   MetaNetX MNXR1432

18. diaminopimelate decarboxylase, EC 4.1.1.20
   meso-2,6-Diaminoheptanedioate + proton → Carbon dioxide + L-lysine  (cytosol)
   Genes: 1181755.3.162_21.peg
   MetaNetX MNXR1430

19. HMR 6975, EC 2.1.1.43
   S-Adenosyl-L-methionine + Peptidyl-L-lysine → Protein N6-Methyl-L-Lysine + S-Adenosyl-L-homocysteine  (cytosol)
   Genes: A15S_RS22190
   Rhea 51739; KEGG R03875

20. S-Adenosyl-L-Methionine:Cytochrome-C-L-Lysine N6-Methyltransferase, EC 2.1.1.43
   Protein N6-Methyl-L-Lysine + S-Adenosyl-L-methionine → Protein N6,N6-dimethyl-L-lysine + S-Adenosyl-L-homocysteine  (cytosol)
   Genes: A15S_RS22190
   Rhea 54199; KEGG R04866

21. succinyl-diaminopimelate desuccinylase, EC 3.5.1.18
   Water + N-Succinyl-LL-2,6-diaminoheptanedioate → LL-2,6-Diaminoheptanedioate + Succinate  (cytosol)
   Genes: 1181755.3.457.peg
   MetaNetX MNXR4792

Genes: 1181755.3.2714.peg, 1181755.3.3371.peg, 1181755.3.464.peg, WP_001289179.1, WP_000799949.1, A15S_RS15895, A15S_RS08655, WP_001304841.1, WP_000045295.1, 1181755.3.1978_17.peg, 1181755.3.162_21.peg, A15S_RS13930, WP_001160646.1, A15S_RS22190, A15S_RS11740, WP_000978663.1, WP_001295380.1, A15S_RS12075, A15S_RS09680, A15S_RS13655, A15S_RS21675, 1181755.3.457.peg, 1181755.3.1484_8.peg, 1181755.3.2862.peg